Lipopolysaccharide biosynthesis in [Clostridium] sp. AT4 (metagenomic species pangenome msp_0066)
Subsystem of Gut microbiome atlas model msp_0066, a genome-scale metabolic model of [Clostridium] sp. AT4 (metagenomic species pangenome msp_0066). It holds 8 reactions.
The model file names no subsystems; reactions are grouped by the subsystem or pathway that their identifiers have in BiGG, VMH, KEGG or MetaCyc, so a group may be only a fragment of its pathway.

1. 3-Deoxy-D-manno-octulosonate-8-phosphate 8-phosphohydrolase (rxn02404), EC 3.1.3.45
   H2O + 3-Deoxy-D-manno-octulosonate8-phosphate -> Phosphate + H+ + KDO  (cytosol)

2. CTP:3-deoxy-D-manno-octulosonate cytidylyltransferase (rxn02405), EC 2.7.7.38
   CTP + KDO -> PPi + CMP-KDO  (cytosol)

3. 3-deoxy-D-manno-octulosonic acid transferase (rxn03182), EC 2.-.-.-
   CMP-KDO + Lipid IV(A) <-> CMP + KDO-lipid IV(A)  (cytosol)

4. 3-deoxy-D-manno-octulosonic acid transferase (rxn03439), EC 2.-.-.-
   CMP-KDO + KDO-lipid IV(A) <-> CMP + kdo2-lipid iva  (cytosol)

5. UDP-2,3-bis(3-hydroxytetradecanoyl)glucosamine diphosphatase (rxn03130), EC 3.6.1.-
   H2O + UDP-2,3-bis(3-hydroxytetradecanoyl)glucosamine -> UMP + Lipid X  (cytosol)

6. UDP-3-O-acetylglucosamine deacetylase (rxn03146), EC 3.5.1.-
   H2O + UDP-3-O-(beta-hydroxymyristoyl)-N-acetylglucosamine -> Acetate + UDP-3-O-(beta-hydroxymyristoyl)-D-glucosamine  (cytosol)

7. sedoheptulose 7-phosphate isomerase (rxn03917), EC 5.-.-.-
   Sedoheptulose7-phosphate <-> D-Glycero-D-manno-heptose7-phosphate  (cytosol)

8. D-glycero-D-manno-heptose 1,7-bisphosphate phosphatase (rxn03919), EC 3.1.-.-
   H2O + D-Glycero-D-manno-heptose1-7-bisphosphate -> Phosphate + H+ + D-Glycero-D-manno-heptose1-phosphate  (cytosol)